8-amino-7-oxononanoate biosynthesis IV in an organism or community that the file does not name
Subsystem of GCA_030284685.1 (dienerlab/2026_strain_course), a genome-scale metabolic model of an organism or community that the file does not name. It holds 27 reactions and 4 genes.

1. Dodecanoyl-[acyl-carrier protein]:malonyl-CoA C-acyltransferase(decarboxylating, oxoacyl- and enoyl-reducing), EC 1.3.1.9
   H+ + NADH + (2E)-Dodecenoyl-[acp] -> NAD + Dodecanoyl-ACP  (cytosol)
   Genes: JASUZV010000005_1_31 or JASUZV010000016_1_13

2. (3R)-3-Hydroxybutanoyl-[acyl-carrier-protein] hydro-lyase, EC 4.2.1.59
   (R)-3-Hydroxybutanoyl-[acyl-carrier protein] -> H2O + But-2-enoyl-[acyl-carrier protein]  (cytosol)
   Genes: JASUZV010000016_1_18

3. Butyryl-[acyl-carrier protein]:malonyl-CoA C-acyltransferase(decarboxylating, oxoacyl- and enoyl-reducing), EC 1.3.1.9
   H+ + NADH + But-2-enoyl-[acyl-carrier protein] -> NAD + Butyryl-ACP  (cytosol)
   Genes: JASUZV010000005_1_31 or JASUZV010000016_1_13

4. 3-hydroxyacyl-[acyl-carrier-protein] dehydratase (n-C4:0), EC 4.2.1.59
   (R)-3-Hydroxyacyl-[acyl-carrier protein] <-> H2O + But-2-enoyl-[acyl-carrier protein]  (cytosol)
   Genes: JASUZV010000016_1_18

5. (3R)-3-Hydroxybutanoyl-[acyl-carrier-protein] hydro-lyase, EC 4.2.1.59
   D-3-Hydroxyhexanoyl-[acp] <-> H2O + (2E)-Hexenoyl-[acp]  (cytosol)
   Genes: JASUZV010000005_1_31 or JASUZV010000016_1_15 or JASUZV010000016_1_18

6. Hexanoyl-[acyl-carrier protein]:malonyl-CoA C-acyltransferase(decarboxylating, oxoacyl- and enoyl-reducing), EC 1.3.1.9
   H+ + NADH + (2E)-Hexenoyl-[acp] -> NAD + Hexanoyl-ACP  (cytosol)
   Genes: JASUZV010000005_1_31 or JASUZV010000016_1_13

7. (3R)-3-Hydroxypalmitoyl-[acyl-carrier-protein] hydro-lyase, EC 4.2.1.59
   R-3-hydroxypalmitoyl-acyl-carrierprotein- <-> H2O + (2E)-Hexadecenoyl-[acp]  (cytosol)
   Genes: JASUZV010000005_1_31 or JASUZV010000016_1_15 or JASUZV010000016_1_18

8. Hexadecanoyl-[acyl-carrier protein]:malonyl-CoA C-acyltransferase(decarboxylating, oxoacyl- and enoyl-reducing), EC 1.3.1.9
   H+ + NADH + (2E)-Hexadecenoyl-[acp] -> NAD + hexadecanoyl-acp  (cytosol)
   Genes: JASUZV010000005_1_31 or JASUZV010000016_1_13

9. trans hexadecenoyl-[acp] reductase, EC 1.3.1.9
   H+ + NADH + (2E)-Hexadecenoyl-[acp] -> NAD + Palmitoyl-ACP  (cytosol)
   Genes: JASUZV010000016_1_13

10. (3R)-3-Hydroxybutanoyl-[acyl-carrier-protein] hydro-lyase, EC 4.2.1.59
   (R)-3-Hydroxydecanoyl-[acyl-carrier protein] <-> H2O + (2E)-Decenoyl-[acp]  (cytosol)
   Genes: JASUZV010000005_1_31 or JASUZV010000016_1_15 or JASUZV010000016_1_18

11. Decanoyl-[acyl-carrier protein]:malonyl-CoA C-acyltransferase(decarboxylating, oxoacyl- and enoyl-reducing), EC 1.3.1.9
   H+ + NADH + (2E)-Decenoyl-[acp] -> NAD + Decanoyl-ACP  (cytosol)
   Genes: JASUZV010000005_1_31 or JASUZV010000016_1_13

12. (3R)-3-Hydroxybutanoyl-[acyl-carrier-protein] hydro-lyase, EC 4.2.1.59
   (R)-3-Hydroxyoctanoyl-[acyl-carrier protein] -> H2O + (2E)-Octenoyl-[acp]  (cytosol)
   Genes: JASUZV010000005_1_31 or JASUZV010000016_1_15 or JASUZV010000016_1_18

13. Octanoyl-[acyl-carrier protein]:malonyl-CoA C-acyltransferase(decarboxylating, oxoacyl- and enoyl-reducing), EC 1.3.1.9
   H+ + NADH + (2E)-Octenoyl-[acp] -> NAD + Octanoyl-ACP  (cytosol)
   Genes: JASUZV010000005_1_31 or JASUZV010000016_1_13

14. (3R)-3-Hydroxypalmitoyl-[acyl-carrier-protein] hydro-lyase, EC 4.2.1.59
   HMA <-> H2O + (2E)-Tetradecenoyl-[acp]  (cytosol)
   Genes: JASUZV010000005_1_31 or JASUZV010000016_1_15 or JASUZV010000016_1_18

15. Tetradecanoyl-[acyl-carrier protein]:malonyl-CoA C-acyltransferase(decarboxylating, oxoacyl- and enoyl-reducing), EC 1.3.1.9
   H+ + NADH + (2E)-Tetradecenoyl-[acp] -> NAD + Myristoyl-ACP  (cytosol)
   Genes: JASUZV010000005_1_31 or JASUZV010000016_1_13

16. acyl-[acyl-carrier-protein]:NAD+ oxidoreductase, EC 1.3.1.9
   H+ + NADH + trans-2,3-Dehydroacyl-[acyl-carrier protein] -> NAD + Acyl-[acyl-carrier protein]  (cytosol)
   Genes: JASUZV010000016_1_13

17. (3R)-3-Hydroxypalmitoyl-[acyl-carrier protein] hydro-lyase, EC 4.2.1.59
   R-3-hydroxypalmitoyl-acyl-carrierprotein- <-> H2O + 2-Hexadecenoyl-[acyl-carrier protein]  (cytosol)
   Genes: JASUZV010000016_1_18

18. rxn07579, EC 1.3.1.9
   H+ + NADH + (2E)-Octadecenoyl-[acp] -> NAD + Stearoyl-[acyl-carrier protein]  (cytosol)
   Genes: JASUZV010000016_1_13

19. 3-hydroxyacyl-[acyl-carrier-protein] dehydratase (n-C12:1), EC 4.2.1.59
   (R)-3-hydroxy-cis-dodec-5-enoyl-[acyl-carrier protein] -> H2O + trans-3-cis-5-dodecenoyl-[acyl-carrier protein]  (cytosol)
   Genes: JASUZV010000016_1_18

20. enoyl-[acyl-carrier-protein] reductase (NADH) (n-C12:1), EC 1.3.1.9
   H+ + NADH + trans-3-cis-5-dodecenoyl-[acyl-carrier protein] <-> NAD + cis-dodec-5-enoyl-[acyl-carrier protein]  (cytosol)
   Genes: JASUZV010000016_1_13

21. 3-hydroxyacyl-[acyl-carrier-protein] dehydratase (n-C14:1), EC 4.2.1.59
   (R)-3-hydroxy-cis-myristol-7-eoyl-[acyl-carrier protein] -> H2O + trans-3-cis-7-myristoleoyl-[acyl-carrier protein]  (cytosol)
   Genes: JASUZV010000016_1_18

22. enoyl-[acyl-carrier-protein] reductase (NADH) (n-C14:1), EC 1.3.1.9
   H+ + NADH + trans-3-cis-7-myristoleoyl-[acyl-carrier protein] <-> NAD + Tetradecenoyl-ACP  (cytosol)
   Genes: JASUZV010000016_1_13

23. 3-hydroxyacyl-[acyl-carrier-protein] dehydratase (n-C16:1), EC 4.2.1.59
   (R)-3-hydroxy-cis-palm-9-eoyl-[acyl-carrier protein] -> H2O + trans-3-cis-9-palmitoleoyl-[acyl-carrier protein]  (cytosol)
   Genes: JASUZV010000016_1_18

24. enoyl-[acyl-carrier-protein] reductase (NADH) (n-C16:1), EC 1.3.1.9
   H+ + NADH + trans-3-cis-9-palmitoleoyl-[acyl-carrier protein] <-> NAD + Hexadecenoyl-ACP  (cytosol)
   Genes: JASUZV010000016_1_13

25. 3-hydroxyacyl-[acyl-carrier-protein] dehydratase (n-C18:0), EC 4.2.1.59
   R-3-Hydroxyoctadecanoyl-acyl-carrierprotein- -> H2O + trans-octadec-2-enoyl-[acyl-carrier protein]  (cytosol)
   Genes: JASUZV010000016_1_18

26. 3-hydroxyacyl-[acyl-carrier-protein] dehydratase (n-C18:1), EC 4.2.1.59
   (R)-3-hydroxy-cis-vacc-11-enoyl-[acyl-carrier protein] -> H2O + trans-3-cis-11-vacceoyl-[acyl-carrier protein]  (cytosol)
   Genes: JASUZV010000016_1_18

27. enoyl-[acyl-carrier-protein] reductase (NADH) (n-C18:1), EC 1.3.1.9
   H+ + NADH + trans-3-cis-11-vacceoyl-[acyl-carrier protein] <-> NAD + Octadecenoyl-ACP  (cytosol)
   Genes: JASUZV010000016_1_13

Genes: JASUZV010000005_1_31, JASUZV010000016_1_13, JASUZV010000016_1_18, JASUZV010000016_1_15